One subsystem of KBase model GCF_000008465.1, a genome-scale metabolic model of Idiomarina loihiensis L2TR: 23 reactions and 18 genes.
The model file names no subsystems; reactions are grouped by the subsystem or pathway that their identifiers have in BiGG, VMH, KEGG or MetaCyc, so a group may be only a fragment of its pathway.

1. (2S,3S)-3-hydroxy-2-methylbutanoyl-CoA:NAD+ oxidoreductase, EC 1.1.1.178, 1.1.1.35
   NAD + 2-methyl-3-hydroxy-butyryl-CoA ⇌ NADH + H+ + 2-Methylacetoacetyl-CoA  (cytosol)
   Genes: fadB and fadJ

2. acetyl-CoA:propanoyl-CoA 2-C-acetyltransferase, EC 2.3.1.16, 2.3.1.9
   Acetyl-CoA + Propionyl-CoA ⇌ CoA + 2-Methylacetoacetyl-CoA  (cytosol)
   Genes: IL_RS04440 or (fadI and fadA)

3. 2-methylpropanoyl-CoA:enzyme N6-(dihydrolipoyl)lysine S-(2-methylpropanoyl)transferase, EC 2.3.1.168
   Dihydrolipoamide + Isobutyryl-CoA ⇌ CoA + S-(2-Methylpropionyl)-dihydrolipoamide  (cytosol)
   Genes: IL_RS08575

4. rxn07431, EC 1.2.4.4
   Lipoamide + 2-Methyl-1-hydroxypropyl-TPP ⇌ TPP + S-(2-Methylpropionyl)-dihydrolipoamide  (cytosol)
   Genes: IL_RS00895 and IL_RS08580 and IL_RS08585

5. rxn07434, EC 1.2.4.4
   TPP + H+ + 3MOP ⇌ CO2 + 2-Methyl-1-hydroxybutyl-TPP  (cytosol)
   Genes: IL_RS00895 and IL_RS08580 and IL_RS08585

6. rxn07435, EC 1.2.4.4
   Lipoamide + 2-Methyl-1-hydroxybutyl-TPP ⇌ TPP + S-(2-Methylbutanoyl)-dihydrolipoamide-E  (cytosol)
   Genes: IL_RS00895 and IL_RS08580 and IL_RS08585

7. rxn07433, EC 1.2.4.4
   Lipoamide + 3-Methyl-1-hydroxybutyl-TPP ⇌ TPP + S-(3-Methylbutanoyl)-dihydrolipoamide-E  (cytosol)
   Genes: IL_RS00895 and IL_RS08580 and IL_RS08585

8. rxn07430, EC 1.2.4.4
   TPP + H+ + 3-Methyl-2-oxobutanoate ⇌ CO2 + 2-Methyl-1-hydroxypropyl-TPP  (cytosol)
   Genes: IL_RS00895 and IL_RS08580 and IL_RS08585

9. rxn07432, EC 1.2.4.4
   TPP + H+ + 4MOP ⇌ CO2 + 3-Methyl-1-hydroxybutyl-TPP  (cytosol)
   Genes: IL_RS00895 and IL_RS08580 and IL_RS08585

10. 3-methylbutanoyl-CoA:enzyme N6-(dihydrolipoyl)lysine S-(3-methylbutanoyl)transferase, EC 2.3.1.168
   Dihydrolipoamide + Isovaleryl-CoA ⇌ CoA + S-(3-Methylbutanoyl)-dihydrolipoamide-E  (cytosol)
   Genes: IL_RS08575

11. (S)-2-methylbutanoyl-CoA:enzyme N6-(dihydrolipoyl)lysine S-(2-methylbutanoyl)transferase, EC 2.3.1.168
   Dihydrolipoamide + 2-Methylbutyryl-CoA ⇌ CoA + S-(2-Methylbutanoyl)-dihydrolipoamide-E  (cytosol)
   Genes: IL_RS08575

12. (S)-3-Hydroxy-3-methylglutaryl-CoA hydro-lyase (trans-3-methylglutaconyl-CoA-forming), EC 4.2.1.18
   HMG-CoA ⇌ H2O + 3-Methylglutaconyl-CoA  (cytosol)
   Genes: IL_RS04460

13. 3-Methylcrotonoyl-CoA:carbon-dioxide ligase (ADP-forming), EC 6.4.1.4
   ATP + H2CO3 + Dimethylacryloyl-CoA ⇌ ADP + Phosphate + H+ + 3-Methylglutaconyl-CoA  (cytosol)
   Genes: IL_RS04465 or IL_RS04455

14. L-Isoleucine:2-oxoglutarate aminotransferase, EC 2.6.1.42
   2-Oxoglutarate + L-Isoleucine ⇌ L-Glutamate + 3MOP  (cytosol)
   Genes: IL_RS07965

15. L-Valine:2-oxoglutarate aminotransferase, EC 2.6.1.42, 2.6.1.6
   2-Oxoglutarate + L-Valine ⇌ L-Glutamate + 3-Methyl-2-oxobutanoate  (cytosol)
   Genes: IL_RS07965

16. L-Leucine:2-oxoglutarate aminotransferase, EC 2.6.1.42, 2.6.1.6, 2.6.1.67
   2-Oxoglutarate + L-Leucine ⇌ L-Glutamate + 4MOP  (cytosol)
   Genes: IL_RS07965

17. L-leucine:NAD+ oxidoreductase(deaminating), EC 1.4.1.9
   H2O + NAD + L-Leucine ⇌ NADH + NH3 + H+ + 4MOP  (cytosol)
   Genes: IL_RS06750

18. L-Valine:NAD+ oxidoreductase(deaminating), EC 1.4.1.-, 1.4.1.23, 1.4.1.9
   H2O + NAD + L-Valine ⇌ NADH + NH3 + H+ + 3-Methyl-2-oxobutanoate  (cytosol)
   Genes: IL_RS06750

19. (S)-3-Hydroxyisobutyryl-CoA hydro-lyase, EC 4.2.1.17
   H2O + Methacrylyl-CoA ⇌ (S)-3-Hydroxyisobutyryl-CoA  (cytosol)
   Genes: IL_RS09565 and fadB and fadJ

20. (S)-3-Hydroxyisobutyryl-CoA hydrolase, EC 3.1.2.4
   H2O + (S)-3-Hydroxyisobutyryl-CoA → CoA + H+ + 3-Hydroxyisobutyrate  (cytosol)
   Genes: IL_RS04420

21. (2S,3S)-3-Hydroxy-2-methylbutanoyl-CoA hydro-liase, EC 4.2.1.17
   2-methyl-3-hydroxy-butyryl-CoA ⇌ H2O + Tiglyl-CoA  (cytosol)
   Genes: IL_RS09565 and fadB and fadJ

22. Branched-chain acyl-CoA dehydrogenase, EC 1.3.99.12
   FADH2 + Tiglyl-CoA → FAD + H+ + 2-Methylbutyryl-CoA  (cytosol)
   Genes: IL_RS04425

23. 3-Methylbutanoyl-CoA:(acceptor) 2,3-oxidoreductase, EC 1.3.8.4, 1.3.99.10, 1.3.99.3
   FADH2 + Dimethylacryloyl-CoA → FAD + H+ + Isovaleryl-CoA  (cytosol)
   Genes: IL_RS04450

Genes: IL_RS00895, IL_RS08580, IL_RS08585, IL_RS04420, IL_RS04425, fadB, fadJ, IL_RS08575, IL_RS04460, IL_RS07965, IL_RS06750, IL_RS09565, IL_RS04450, IL_RS04465, IL_RS04455, IL_RS04440, fadI, fadA

Subsystem: Valine, leucine and isoleucine degradation